Eucalyptus_grandis_SEED_model (dengxiao01/model_contorl): Citrate cycle (TCA cycle)
Organism: Eucalyptus grandis
16 reactions and 26 genes.
The model file names no subsystems; reactions are grouped by the subsystem or pathway that their identifiers have in BiGG, VMH, KEGG or MetaCyc, so a group may be only a fragment of its pathway.

- NAD + L-Malate <-> NADH + Oxaloacetate + H+ in the cytosol_0. (S)-malate:NAD+ oxidoreductase (EC 1.1.1.299, 1.1.1.37), encoded by Eucgr.H02370.1 or Eucgr.B00511.1 or Eucgr.F03251.1 or Eucgr.E01599.1 or Eucgr.H03047.1 or Eucgr.K02475.1 or Eucgr.H02358.1 or Eucgr.F01209.1 or Eucgr.E01596.1.
- ATP + CoA + Citrate <-> ADP + Phosphate + Acetyl-CoA + Oxaloacetate in the cytosol_0. acetyl CoA oxaloacetate C acetyltransferase pro S carboxymethyl forming ADP phosphorylating (EC 2.3.3.8), encoded by (Eucgr.G02039.1 or Eucgr.B03307.1) or (Eucgr.I00055.1 or Eucgr.H04045.1).
- NAD + L-Malate <-> NADH + Oxaloacetate + H+ in the stroma_0. (S)-malate:NAD+ oxidoreductase (EC 1.1.1.299, 1.1.1.37), encoded by Eucgr.H02370.1 or Eucgr.B00511.1 or Eucgr.F03251.1 or Eucgr.E01599.1 or Eucgr.H03047.1 or Eucgr.K02475.1 or Eucgr.H02358.1 or Eucgr.F01209.1 or Eucgr.E01596.1.
- NAD + L-Malate <-> NADH + Oxaloacetate + H+ in the mitochondria_0. (S)-malate:NAD+ oxidoreductase (EC 1.1.1.299, 1.1.1.37), encoded by Eucgr.H02370.1 or Eucgr.B00511.1 or Eucgr.F03251.1 or Eucgr.E01599.1 or Eucgr.H03047.1 or Eucgr.K02475.1 or Eucgr.H02358.1 or Eucgr.F01209.1 or Eucgr.E01596.1.
- H2O + Acetyl-CoA + Oxaloacetate -> CoA + H+ + Citrate in the mitochondria_0. citrate condensing enzyme m0 (EC 2.3.3.1, 2.3.3.16, 2.3.3.3), encoded by Eucgr.G03412.1 or Eucgr.A01955.1 or Eucgr.G03428.1.
- Citrate <-> H2O + cis-Aconitate in the mitochondria_0. citrate hydro lyase cis aconitate forming m0 (EC 4.2.1.3, 4.2.1.4), encoded by Eucgr.C03206.1 or Eucgr.A01129.1 or Eucgr.J02488.1 or Eucgr.I02307.1.
- D-threo-Isocitric acid <-> H2O + cis-Aconitate in the mitochondria_0. isocitrate hydro lyase cis aconitate forming m0 (EC 4.2.1.3), encoded by Eucgr.C03206.1 or Eucgr.A01129.1 or Eucgr.J02488.1 or Eucgr.I02307.1.
- NAD + L-Malate <-> NADH + Oxaloacetate + H+ in the peroxisome_0. (S)-malate:NAD+ oxidoreductase (EC 1.1.1.299, 1.1.1.37), encoded by Eucgr.H02370.1 or Eucgr.B00511.1 or Eucgr.F03251.1 or Eucgr.E01599.1 or Eucgr.H03047.1 or Eucgr.K02475.1 or Eucgr.H02358.1 or Eucgr.F01209.1 or Eucgr.E01596.1.
- H2O + Acetyl-CoA + Oxaloacetate -> CoA + H+ + Citrate in the peroxisome_0. citrate condensing enzyme x0 (EC 2.3.3.1, 2.3.3.16, 2.3.3.3), encoded by Eucgr.G03412.1 or Eucgr.A01955.1 or Eucgr.G03428.1.
- ATP + CoA + Succinate <-> ADP + Phosphate + Succinyl-CoA in the mitochondria_0. Succinate:CoA ligase (ADP-forming) (EC 6.2.1.5), encoded by (Eucgr.H00643.1 or Eucgr.J00864.1) or Eucgr.H00143.1.
- L-Malate <-> H2O + Fumarate in the mitochondria_0. S malate hydro lyase fumarate forming m0 (EC 4.2.1.2), encoded by Eucgr.H01083.1 or Eucgr.H01081.1.
- Citrate <-> H2O + cis-Aconitate in the cytosol_0. citrate hydro lyase cis aconitate forming (EC 4.2.1.3, 4.2.1.4), encoded by Eucgr.C03206.1 or Eucgr.A01129.1 or Eucgr.J02488.1 or Eucgr.I02307.1.
- D-threo-Isocitric acid <-> H2O + cis-Aconitate in the cytosol_0. isocitrate hydro lyase cis aconitate forming (EC 4.2.1.3), encoded by Eucgr.C03206.1 or Eucgr.A01129.1 or Eucgr.J02488.1 or Eucgr.I02307.1.
- Citrate <-> H2O + cis-Aconitate in the stroma_0. citrate hydro lyase cis aconitate forming d0 (EC 4.2.1.3, 4.2.1.4), encoded by Eucgr.C03206.1 or Eucgr.A01129.1 or Eucgr.J02488.1 or Eucgr.I02307.1.
- D-threo-Isocitric acid <-> H2O + cis-Aconitate in the stroma_0. isocitrate hydro lyase cis aconitate forming d0 (EC 4.2.1.3), encoded by Eucgr.C03206.1 or Eucgr.A01129.1 or Eucgr.J02488.1 or Eucgr.I02307.1.
- NAD + D-threo-Isocitric acid -> NADH + CO2 + 2-Oxoglutarate in the mitochondria_0. Isocitrate NAD plus oxidoreductase decarboxylating m0 (EC 1.1.1.286, 1.1.1.41), encoded by Eucgr.A01135.1.

Genes: Eucgr.H02370.1, Eucgr.B00511.1, Eucgr.F03251.1, Eucgr.E01599.1, Eucgr.H03047.1, Eucgr.K02475.1, Eucgr.H02358.1, Eucgr.F01209.1, Eucgr.E01596.1, Eucgr.G02039.1, Eucgr.B03307.1, Eucgr.I00055.1, Eucgr.H04045.1, Eucgr.H00643.1, Eucgr.J00864.1, Eucgr.H00143.1, Eucgr.H01083.1, Eucgr.H01081.1, Eucgr.C03206.1, Eucgr.A01129.1, Eucgr.J02488.1, Eucgr.I02307.1, Eucgr.A01135.1, Eucgr.G03412.1, Eucgr.A01955.1, Eucgr.G03428.1